# Fatty acid metabolism - Chitinophaga pendula
KEGG pathway chf01212
Organism: Chitinophaga pendula (Prokaryotes > Bacteria > Bacteroidota > Chitinophaga)
Genes are placed on KEGG's reference pathway by orthology. The organism may not use every step.
Only part of this genome's gene assignments is listed here.
Class: Pathway map

Fatty acid biosynthesis, elongation (module M00083, complete in this genome):
1. Acetyl-[acyl-carrier protein] + Malonyl-[acyl-carrier protein] => Acetoacetyl-[acp]. Acetyl-[acyl-carrier protein] + Malonyl-[acyl-carrier protein] <=> Acetoacetyl-[acp] + CO2 + Acyl-carrier protein (R04355, EC 2.3.1.179, 2.3.1.41). Catalysed by 3-oxoacyl-[acyl-carrier-protein] synthase I: KTO58_00970, KTO58_17715, KTO58_17740, KTO58_17765; 3-oxoacyl-[acyl-carrier-protein] synthase II: fabF (KTO58_26085), fabF (KTO58_26805), fabF (KTO58_27030).
2. Acetoacetyl-[acp] => (3R)-3-Hydroxybutanoyl-[acyl-carrier protein]. (3R)-3-Hydroxybutanoyl-[acyl-carrier protein] + NADP+ <=> Acetoacetyl-[acp] + NADPH + H+ (R04533, EC 1.1.1.100). Catalysed by 3-oxoacyl-[acyl-carrier protein] reductase: KTO58_04965, KTO58_15665, fabG (KTO58_17770), KTO58_19190, fabG (KTO58_23210).
3. (3R)-3-Hydroxybutanoyl-[acyl-carrier protein] => But-2-enoyl-[acyl-carrier protein]. (3R)-3-Hydroxybutanoyl-[acyl-carrier protein] <=> But-2-enoyl-[acyl-carrier protein] + H2O (R04428, EC 4.2.1.59). Catalysed by UDP-3-O-[3-hydroxymyristoyl] N-acetylglucosamine deacetylase / 3-hydroxyacyl-[acyl-carrier-protein] dehydratase: KTO58_20930.
4. But-2-enoyl-[acyl-carrier protein] => Butyryl-[acp]. Butyryl-[acp] + NAD+ <=> But-2-enoyl-[acyl-carrier protein] + NADH + H+ (R04429, EC 1.3.1.9). Catalysed by enoyl-[acyl-carrier protein] reductase I: KTO58_00740. Alternatively: Butyryl-[acp] + NADP+ <=> But-2-enoyl-[acyl-carrier protein] + NADPH + H+ (R04430, EC 1.3.1.10). Catalysed by enoyl-[acyl-carrier protein] reductase I: KTO58_00740.
5. Butyryl-[acp] + Malonyl-[acyl-carrier protein] => 3-Oxohexanoyl-[acp]. Butyryl-[acp] + Malonyl-[acyl-carrier protein] <=> 3-Oxohexanoyl-[acp] + CO2 + Acyl-carrier protein (R04952, EC 2.3.1.179, 2.3.1.41). Catalysed by 3-oxoacyl-[acyl-carrier-protein] synthase I: KTO58_00970, KTO58_17715, KTO58_17740, KTO58_17765; 3-oxoacyl-[acyl-carrier-protein] synthase II: fabF.
6. 3-Oxohexanoyl-[acp] => (3R)-3-Hydroxyhexanoyl-[acyl-carrier protein]. (3R)-3-Hydroxyhexanoyl-[acyl-carrier protein] + NADP+ <=> 3-Oxohexanoyl-[acp] + NADPH + H+ (R04953, EC 1.1.1.100). Catalysed by 3-oxoacyl-[acyl-carrier protein] reductase: KTO58_04965, KTO58_15665, fabG, KTO58_19190.
7. (3R)-3-Hydroxyhexanoyl-[acyl-carrier protein] => trans-Hex-2-enoyl-[acp]. (3R)-3-Hydroxyhexanoyl-[acyl-carrier protein] <=> trans-Hex-2-enoyl-[acp] + H2O (R04954, EC 4.2.1.59). Catalysed by UDP-3-O-[3-hydroxymyristoyl] N-acetylglucosamine deacetylase / 3-hydroxyacyl-[acyl-carrier-protein] dehydratase: KTO58_20930.
8. trans-Hex-2-enoyl-[acp] => Hexanoyl-[acp]. Hexanoyl-[acp] + NAD+ <=> trans-Hex-2-enoyl-[acp] + NADH + H+ (R04955, EC 1.3.1.9). Catalysed by enoyl-[acyl-carrier protein] reductase I: KTO58_00740. Alternatively: Hexanoyl-[acp] + NADP+ <=> trans-Hex-2-enoyl-[acp] + NADPH + H+ (R04956, EC 1.3.1.10). Catalysed by enoyl-[acyl-carrier protein] reductase I: KTO58_00740.
9. Hexanoyl-[acp] + Malonyl-[acyl-carrier protein] => 3-Oxooctanoyl-[acp]. Hexanoyl-[acp] + Malonyl-[acyl-carrier protein] <=> 3-Oxooctanoyl-[acp] + CO2 + Acyl-carrier protein (R04957, EC 2.3.1.179, 2.3.1.41). Catalysed by 3-oxoacyl-[acyl-carrier-protein] synthase I: KTO58_00970, KTO58_17715, KTO58_17740, KTO58_17765; 3-oxoacyl-[acyl-carrier-protein] synthase II: fabF.
10. 3-Oxooctanoyl-[acp] => (3R)-3-Hydroxyoctanoyl-[acyl-carrier protein]. (3R)-3-Hydroxyoctanoyl-[acyl-carrier protein] + NADP+ <=> 3-Oxooctanoyl-[acp] + NADPH + H+ (R04536, EC 1.1.1.100). Catalysed by 3-oxoacyl-[acyl-carrier protein] reductase: KTO58_04965, KTO58_15665, fabG, KTO58_19190.
11. (3R)-3-Hydroxyoctanoyl-[acyl-carrier protein] => trans-Oct-2-enoyl-[acp]. (3R)-3-Hydroxyoctanoyl-[acyl-carrier protein] <=> trans-Oct-2-enoyl-[acp] + H2O (R04537, EC 4.2.1.59). Catalysed by UDP-3-O-[3-hydroxymyristoyl] N-acetylglucosamine deacetylase / 3-hydroxyacyl-[acyl-carrier-protein] dehydratase: KTO58_20930.
12. trans-Oct-2-enoyl-[acp] => Octanoyl-[acp]. Octanoyl-[acp] + NAD+ <=> trans-Oct-2-enoyl-[acp] + NADH + H+ (R04958, EC 1.3.1.9). Catalysed by enoyl-[acyl-carrier protein] reductase I: KTO58_00740. Alternatively: Octanoyl-[acp] + NADP+ <=> trans-Oct-2-enoyl-[acp] + NADPH + H+ (R04959, EC 1.3.1.10). Catalysed by enoyl-[acyl-carrier protein] reductase I: KTO58_00740.
13. Octanoyl-[acp] + Malonyl-[acyl-carrier protein] => 3-Oxodecanoyl-[acp]. Octanoyl-[acp] + Malonyl-[acyl-carrier protein] <=> 3-Oxodecanoyl-[acp] + CO2 + Acyl-carrier protein (R04960, EC 2.3.1.179, 2.3.1.41). Catalysed by 3-oxoacyl-[acyl-carrier-protein] synthase I: KTO58_00970, KTO58_17715, KTO58_17740, KTO58_17765; 3-oxoacyl-[acyl-carrier-protein] synthase II: fabF.
14. 3-Oxodecanoyl-[acp] => (3R)-3-Hydroxydecanoyl-[acyl-carrier protein]. (3R)-3-Hydroxydecanoyl-[acyl-carrier protein] + NADP+ <=> 3-Oxodecanoyl-[acp] + NADPH (R04534, EC 1.1.1.100). Catalysed by 3-oxoacyl-[acyl-carrier protein] reductase: KTO58_04965, KTO58_15665, fabG, KTO58_19190.
15. (3R)-3-Hydroxydecanoyl-[acyl-carrier protein] => trans-Dec-2-enoyl-[acp]. (3R)-3-Hydroxydecanoyl-[acyl-carrier protein] <=> trans-Dec-2-enoyl-[acp] + H2O (R04535, EC 4.2.1.59). Catalysed by UDP-3-O-[3-hydroxymyristoyl] N-acetylglucosamine deacetylase / 3-hydroxyacyl-[acyl-carrier-protein] dehydratase: KTO58_20930.
16. trans-Dec-2-enoyl-[acp] => Decanoyl-[acp]. Decanoyl-[acp] + NAD+ <=> trans-Dec-2-enoyl-[acp] + NADH + H+ (R04961, EC 1.3.1.9). Catalysed by enoyl-[acyl-carrier protein] reductase I: KTO58_00740. Alternatively: Decanoyl-[acp] + NADP+ <=> trans-Dec-2-enoyl-[acp] + NADPH + H+ (R04962, EC 1.3.1.10). Catalysed by enoyl-[acyl-carrier protein] reductase I: KTO58_00740.
17. Decanoyl-[acp] + Malonyl-[acyl-carrier protein] => 3-Oxododecanoyl-[acp]. Decanoyl-[acp] + Malonyl-[acyl-carrier protein] <=> 3-Oxododecanoyl-[acp] + CO2 + Acyl-carrier protein (R04963, EC 2.3.1.179, 2.3.1.41). Catalysed by 3-oxoacyl-[acyl-carrier-protein] synthase I: KTO58_00970, KTO58_17715, KTO58_17740, KTO58_17765; 3-oxoacyl-[acyl-carrier-protein] synthase II: fabF.
18. 3-Oxododecanoyl-[acp] => (3R)-3-Hydroxydodecanoyl-[acyl-carrier protein]. (3R)-3-Hydroxydodecanoyl-[acyl-carrier protein] + NADP+ <=> 3-Oxododecanoyl-[acp] + NADPH + H+ (R04964, EC 1.1.1.100). Catalysed by 3-oxoacyl-[acyl-carrier protein] reductase: KTO58_04965, KTO58_15665, fabG, KTO58_19190.
19. (3R)-3-Hydroxydodecanoyl-[acyl-carrier protein] => trans-Dodec-2-enoyl-[acp]. (3R)-3-Hydroxydodecanoyl-[acyl-carrier protein] <=> trans-Dodec-2-enoyl-[acp] + H2O (R04965, EC 4.2.1.59). Catalysed by UDP-3-O-[3-hydroxymyristoyl] N-acetylglucosamine deacetylase / 3-hydroxyacyl-[acyl-carrier-protein] dehydratase: KTO58_20930.
20. trans-Dodec-2-enoyl-[acp] => Dodecanoyl-[acyl-carrier protein]. Dodecanoyl-[acyl-carrier protein] + NAD+ <=> trans-Dodec-2-enoyl-[acp] + NADH + H+ (R04724, EC 1.3.1.9). Catalysed by enoyl-[acyl-carrier protein] reductase I: KTO58_00740. Alternatively: Dodecanoyl-[acyl-carrier protein] + NADP+ <=> trans-Dodec-2-enoyl-[acp] + NADPH + H+ (R04725, EC 1.3.1.10). Catalysed by enoyl-[acyl-carrier protein] reductase I: KTO58_00740.
21. Dodecanoyl-[acyl-carrier protein] + Malonyl-[acyl-carrier protein] => 3-Oxotetradecanoyl-[acp]. Dodecanoyl-[acyl-carrier protein] + Malonyl-[acyl-carrier protein] <=> 3-Oxotetradecanoyl-[acp] + CO2 + Acyl-carrier protein (R04726, EC 2.3.1.179, 2.3.1.41). Catalysed by 3-oxoacyl-[acyl-carrier-protein] synthase I: KTO58_00970, KTO58_17715, KTO58_17740, KTO58_17765; 3-oxoacyl-[acyl-carrier-protein] synthase II: fabF.
22. 3-Oxotetradecanoyl-[acp] => (3R)-3-Hydroxytetradecanoyl-[acyl-carrier protein]. (3R)-3-Hydroxytetradecanoyl-[acyl-carrier protein] + NADP+ <=> 3-Oxotetradecanoyl-[acp] + NADPH + H+ (R04566, EC 1.1.1.100). Catalysed by 3-oxoacyl-[acyl-carrier protein] reductase: KTO58_04965, KTO58_15665, fabG, KTO58_19190.
23. (3R)-3-Hydroxytetradecanoyl-[acyl-carrier protein] => trans-Tetradec-2-enoyl-[acp]. (3R)-3-Hydroxytetradecanoyl-[acyl-carrier protein] <=> trans-Tetradec-2-enoyl-[acp] + H2O (R04568, EC 4.2.1.59). Catalysed by UDP-3-O-[3-hydroxymyristoyl] N-acetylglucosamine deacetylase / 3-hydroxyacyl-[acyl-carrier-protein] dehydratase: KTO58_20930.
24. trans-Tetradec-2-enoyl-[acp] => Tetradecanoyl-[acp]. Tetradecanoyl-[acp] + NAD+ <=> trans-Tetradec-2-enoyl-[acp] + NADH + H+ (R04966, EC 1.3.1.9). Catalysed by enoyl-[acyl-carrier protein] reductase I: KTO58_00740. Alternatively: Tetradecanoyl-[acp] + NADP+ <=> trans-Tetradec-2-enoyl-[acp] + NADPH + H+ (R04967, EC 1.3.1.10). Catalysed by enoyl-[acyl-carrier protein] reductase I: KTO58_00740.
25. Tetradecanoyl-[acp] + Malonyl-[acyl-carrier protein] => 3-Oxohexadecanoyl-[acp]. Tetradecanoyl-[acp] + Malonyl-[acyl-carrier protein] <=> 3-Oxohexadecanoyl-[acp] + CO2 + Acyl-carrier protein (R04968, EC 2.3.1.179, 2.3.1.41). Catalysed by 3-oxoacyl-[acyl-carrier-protein] synthase I: KTO58_00970, KTO58_17715, KTO58_17740, KTO58_17765; 3-oxoacyl-[acyl-carrier-protein] synthase II: fabF.
26. 3-Oxohexadecanoyl-[acp] => (3R)-3-Hydroxypalmitoyl-[acyl-carrier protein]. (3R)-3-Hydroxypalmitoyl-[acyl-carrier protein] + NADP+ <=> 3-Oxohexadecanoyl-[acp] + NADPH + H+ (R04543, EC 1.1.1.100). Catalysed by 3-oxoacyl-[acyl-carrier protein] reductase: KTO58_04965, KTO58_15665, fabG, KTO58_19190.
27. (3R)-3-Hydroxypalmitoyl-[acyl-carrier protein] => trans-Hexadec-2-enoyl-[acp]. (3R)-3-Hydroxypalmitoyl-[acyl-carrier protein] <=> trans-Hexadec-2-enoyl-[acp] + H2O (R04544, EC 4.2.1.59). Catalysed by UDP-3-O-[3-hydroxymyristoyl] N-acetylglucosamine deacetylase / 3-hydroxyacyl-[acyl-carrier-protein] dehydratase: KTO58_20930.
28. trans-Hexadec-2-enoyl-[acp] => Hexadecanoyl-[acp]. Hexadecanoyl-[acp] + NAD+ <=> trans-Hexadec-2-enoyl-[acp] + NADH + H+ (R04969, EC 1.3.1.9). Catalysed by enoyl-[acyl-carrier protein] reductase I: KTO58_00740. Alternatively: Hexadecanoyl-[acp] + NADP+ <=> trans-Hexadec-2-enoyl-[acp] + NADPH + H+ (R04970, EC 1.3.1.10). Catalysed by enoyl-[acyl-carrier protein] reductase I: KTO58_00740.

Fatty acid biosynthesis, initiation (module M00082, complete in this genome):
1. Acetyl-CoA => Malonyl-CoA. ATP + Acetyl-CoA + HCO3- <=> ADP + Orthophosphate + Malonyl-CoA (R00742, EC 6.4.1.2). Catalysed by acetyl-CoA carboxylase, biotin carboxylase subunit: accC (KTO58_18395), accC (KTO58_19450); acetyl-CoA carboxylase carboxyl transferase subunit alpha: KTO58_01465; acetyl-CoA carboxylase carboxyl transferase subunit beta: accD (KTO58_08310); acetyl-CoA carboxylase biotin carboxyl carrier protein: accB (KTO58_18400).
2. Malonyl-CoA => Malonyl-[acyl-carrier protein]. Malonyl-CoA + Acyl-carrier protein <=> CoA + Malonyl-[acyl-carrier protein] (R01626, EC 2.3.1.39). Catalysed by [acyl-carrier-protein] S-malonyltransferase: fabD (KTO58_00285).
3. From the substrate of step 1: Acetyl-CoA => Acetyl-[acyl-carrier protein]. Reaction R01624.
4. Acetyl-[acyl-carrier protein] + Malonyl-[acyl-carrier protein] => Acetoacetyl-[acp]. Reaction R04355 (KTO58_00970, KTO58_17715, KTO58_17740, KTO58_17765, fabF), as in step 1 of module M00083.
  Alternative to steps 3-4: Acetyl-CoA + Malonyl-[acyl-carrier protein] => Acetoacetyl-[acp]. Acetyl-CoA + Malonyl-[acyl-carrier protein] <=> Acetoacetyl-[acp] + CoA + CO2 (R10707, EC 2.3.1.180). Catalysed by 3-oxoacyl-[acyl-carrier-protein] synthase III: KTO58_00310, KTO58_00940.

beta-Oxidation (module M00087, partly present):
1. Palmitoyl-CoA => trans-Hexadec-2-enoyl-CoA. Reaction R01279.
2. trans-Hexadec-2-enoyl-CoA <=> (S)-3-Hydroxyhexadecanoyl-CoA. (S)-3-Hydroxyhexadecanoyl-CoA <=> trans-Hexadec-2-enoyl-CoA + H2O (R04738, EC 4.2.1.17). Catalysed by enoyl-CoA hydratase: KTO58_03800.
3. (S)-3-Hydroxyhexadecanoyl-CoA <=> 3-Oxopalmitoyl-CoA. (S)-3-Hydroxyhexadecanoyl-CoA + NAD+ <=> 3-Oxopalmitoyl-CoA + NADH + H+ (R04737, EC 1.1.1.35). Catalysed by 3-hydroxyacyl-CoA dehydrogenase: KTO58_13460, KTO58_28405.
4. 3-Oxopalmitoyl-CoA <=> Tetradecanoyl-CoA + Acetyl-CoA. Tetradecanoyl-CoA + Acetyl-CoA <=> CoA + 3-Oxopalmitoyl-CoA (R03991, EC 2.3.1.16). Catalysed by acetyl-CoA acyltransferase: KTO58_13455, KTO58_28220.
5. Tetradecanoyl-CoA => trans-Tetradec-2-enoyl-CoA. Reaction R03990.
6. trans-Tetradec-2-enoyl-CoA <=> (S)-3-Hydroxytetradecanoyl-CoA. (S)-3-Hydroxytetradecanoyl-CoA <=> trans-Tetradec-2-enoyl-CoA + H2O (R04740, EC 4.2.1.17). Catalysed by enoyl-CoA hydratase: KTO58_03800.
7. (S)-3-Hydroxytetradecanoyl-CoA <=> 3-Oxotetradecanoyl-CoA. (S)-3-Hydroxytetradecanoyl-CoA + NAD+ <=> 3-Oxotetradecanoyl-CoA + NADH (R04739, EC 1.1.1.35). Catalysed by 3-hydroxyacyl-CoA dehydrogenase: KTO58_13460, KTO58_28405.
8. 3-Oxotetradecanoyl-CoA <=> Lauroyl-CoA + Acetyl-CoA. Lauroyl-CoA + Acetyl-CoA <=> CoA + 3-Oxotetradecanoyl-CoA (R03858, EC 2.3.1.16). Catalysed by acetyl-CoA acyltransferase: KTO58_13455, KTO58_28220.
9. Lauroyl-CoA => 2-trans-Dodecenoyl-CoA. Reaction R03857.
10. 2-trans-Dodecenoyl-CoA <=> (S)-3-Hydroxydodecanoyl-CoA. (S)-3-Hydroxydodecanoyl-CoA <=> 2-trans-Dodecenoyl-CoA + H2O (R04170, EC 4.2.1.17). Catalysed by enoyl-CoA hydratase: KTO58_03800.
11. (S)-3-Hydroxydodecanoyl-CoA <=> 3-Oxododecanoyl-CoA. (S)-3-Hydroxydodecanoyl-CoA + NAD+ <=> 3-Oxododecanoyl-CoA + NADH + H+ (R04741, EC 1.1.1.35). Catalysed by 3-hydroxyacyl-CoA dehydrogenase: KTO58_13460, KTO58_28405.
12. 3-Oxododecanoyl-CoA <=> Decanoyl-CoA + Acetyl-CoA. Decanoyl-CoA + Acetyl-CoA <=> CoA + 3-Oxododecanoyl-CoA (R04742, EC 2.3.1.16). Catalysed by acetyl-CoA acyltransferase: KTO58_13455, KTO58_28220.
13. Decanoyl-CoA => trans-Dec-2-enoyl-CoA. Reaction R04754.
14. trans-Dec-2-enoyl-CoA <=> (S)-Hydroxydecanoyl-CoA. (S)-Hydroxydecanoyl-CoA <=> trans-Dec-2-enoyl-CoA + H2O (R04744, EC 4.2.1.17). Catalysed by enoyl-CoA hydratase: KTO58_03800.
15. (S)-Hydroxydecanoyl-CoA <=> 3-Oxodecanoyl-CoA. (S)-Hydroxydecanoyl-CoA + NAD+ <=> 3-Oxodecanoyl-CoA + NADH + H+ (R04743, EC 1.1.1.35). Catalysed by 3-hydroxyacyl-CoA dehydrogenase: KTO58_13460, KTO58_28405.
16. 3-Oxodecanoyl-CoA <=> Octanoyl-CoA + Acetyl-CoA. Octanoyl-CoA + Acetyl-CoA <=> CoA + 3-Oxodecanoyl-CoA (R03778, EC 2.3.1.16). Catalysed by acetyl-CoA acyltransferase: KTO58_13455, KTO58_28220.
17. Octanoyl-CoA => trans-Oct-2-enoyl-CoA. Reaction R03777.
18. trans-Oct-2-enoyl-CoA <=> (S)-3-Hydroxyoctanoyl-CoA. (S)-3-Hydroxyoctanoyl-CoA <=> trans-Oct-2-enoyl-CoA + H2O (R04746, EC 4.2.1.17). Catalysed by enoyl-CoA hydratase: KTO58_03800.
19. (S)-3-Hydroxyoctanoyl-CoA <=> 3-Oxooctanoyl-CoA. (S)-3-Hydroxyoctanoyl-CoA + NAD+ <=> 3-Oxooctanoyl-CoA + NADH + H+ (R04745, EC 1.1.1.35). Catalysed by 3-hydroxyacyl-CoA dehydrogenase: KTO58_13460, KTO58_28405.
20. 3-Oxooctanoyl-CoA <=> Hexanoyl-CoA + Acetyl-CoA. Hexanoyl-CoA + Acetyl-CoA <=> CoA + 3-Oxooctanoyl-CoA (R04747, EC 2.3.1.16). Catalysed by acetyl-CoA acyltransferase: KTO58_13455, KTO58_28220.
21. Hexanoyl-CoA => trans-Hex-2-enoyl-CoA. Reaction R04751.
22. trans-Hex-2-enoyl-CoA <=> (S)-Hydroxyhexanoyl-CoA. (S)-Hydroxyhexanoyl-CoA <=> trans-Hex-2-enoyl-CoA + H2O (R04749, EC 4.2.1.17). Catalysed by enoyl-CoA hydratase: KTO58_03800.
23. (S)-Hydroxyhexanoyl-CoA <=> 3-Oxohexanoyl-CoA. (S)-Hydroxyhexanoyl-CoA + NAD+ <=> 3-Oxohexanoyl-CoA + NADH + H+ (R04748, EC 1.1.1.35). Catalysed by 3-hydroxyacyl-CoA dehydrogenase: KTO58_13460, KTO58_28405.
24. 3-Oxohexanoyl-CoA <=> Butanoyl-CoA + Acetyl-CoA. Acetyl-CoA + Butanoyl-CoA <=> CoA + 3-Oxohexanoyl-CoA (R01177, EC 2.3.1.16, 2.3.1.9). Catalysed by acetyl-CoA C-acetyltransferase: KTO58_07740, KTO58_16165; acetyl-CoA acyltransferase: KTO58_13455, KTO58_28220.
25. Butanoyl-CoA <=> Crotonoyl-CoA. Reaction R01175.
26. Crotonoyl-CoA <=> (S)-3-Hydroxybutanoyl-CoA. (S)-3-Hydroxybutanoyl-CoA <=> Crotonoyl-CoA + H2O (R03026, EC 4.2.1.17). Catalysed by enoyl-CoA hydratase: KTO58_03800.
27. (S)-3-Hydroxybutanoyl-CoA <=> Acetoacetyl-CoA. (S)-3-Hydroxybutanoyl-CoA + NAD+ <=> Acetoacetyl-CoA + NADH + H+ (R01975, EC 1.1.1.35). Catalysed by 3-hydroxyacyl-CoA dehydrogenase: KTO58_13460, KTO58_28405.
28. Acetoacetyl-CoA <=> Acetyl-CoA. 2 Acetyl-CoA <=> CoA + Acetoacetyl-CoA (R00238, EC 2.3.1.16, 2.3.1.9). Catalysed by acetyl-CoA C-acetyltransferase: KTO58_07740, KTO58_16165; acetyl-CoA acyltransferase: KTO58_13455, KTO58_28220.

Further reactions:
  Hexadecanoic acid => Palmitoyl-CoA. ATP + Hexadecanoic acid + CoA <=> AMP + Palmitoyl-CoA + Diphosphate (R01280, EC 6.2.1.3). Catalysed by long-chain-fatty-acid---CoA ligase: KTO58_13445, KTO58_13720, KTO58_21720.
  Hexadecanoyl-[acp] => 3-Oxostearoyl-[acp]. Hexadecanoyl-[acp] + Malonyl-[acyl-carrier protein] <=> 3-Oxostearoyl-[acp] + Acyl-carrier protein + CO2 (R07762, EC 2.3.1.179, 2.3.1.41). Catalysed by 3-oxoacyl-[acyl-carrier-protein] synthase I: KTO58_00970, KTO58_17715, KTO58_17740, KTO58_17765; 3-oxoacyl-[acyl-carrier-protein] synthase II: fabF.
  3-Oxostearoyl-[acp] => (3R)-3-Hydroxyoctadecanoyl-[acyl-carrier protein]. 3-Oxostearoyl-[acp] + NADPH + H+ <=> (3R)-3-Hydroxyoctadecanoyl-[acyl-carrier protein] + NADP+ (R07763, EC 1.1.1.100). Catalysed by 3-oxoacyl-[acyl-carrier protein] reductase: KTO58_04965, KTO58_15665, fabG, KTO58_19190.
  (2E)-Octadecenoyl-[acp] => Octadecanoyl-[acyl-carrier protein]. (2E)-Octadecenoyl-[acp] + NADH + H+ <=> Octadecanoyl-[acyl-carrier protein] + NAD+ (R07765, EC 1.3.1.9). Catalysed by enoyl-[acyl-carrier protein] reductase I: KTO58_00740.
  Links Stearoyl-CoA and Oleoyl-CoA. Stearoyl-CoA + 2 Ferrocytochrome b5 + Oxygen + 2 H+ <=> Oleoyl-CoA + 2 Ferricytochrome b5 + 2 H2O (R02222, EC 1.14.19.1). Catalysed by stearoyl-CoA desaturase (Delta-9 desaturase): KTO58_09785, KTO58_10745.

Modules complete in this genome:
  beta-Oxidation, acyl-CoA synthesis (M00086)
  Fatty acid biosynthesis, initiation (M00082)
  Fatty acid biosynthesis, elongation (M00083)
